Pathway: Pyrimidine metabolism - Lysinibacillus sp. BS3
KEGG pathway lyi00240
Organism: Lysinibacillus sp. BS3 (Prokaryotes > Bacteria > Bacilli > Lysinibacillus)
Derived from the reference map by orthology, which does not show that the pathway is active here.
Only part of this genome's gene assignments is listed here.
Class: Metabolism > Nucleotide metabolism

Reactions
  Uracil <=> 5,6-Dihydrouracil. 5,6-Dihydrouracil + NAD+ <=> Uracil + NADH + H+ (R00977, EC 1.3.1.1). Catalysed by dihydropyrimidine dehydrogenase (NAD+) subunit PreA: preA (AAJG31_06255).
  Thymine <=> (R)-5,6-Dihydrothymine. (R)-5,6-Dihydrothymine + NAD+ <=> Thymine + NADH + H+ (R11026, EC 1.3.1.1). Catalysed by dihydropyrimidine dehydrogenase (NAD+) subunit PreA: preA.
  Orotate + 5-Phospho-alpha-D-ribose 1-diphosphate <=> Orotidine 5'-phosphate. Orotidine 5'-phosphate + Diphosphate <=> Orotate + 5-Phospho-alpha-D-ribose 1-diphosphate (R01870, EC 2.4.2.10). Catalysed by orotate phosphoribosyltransferase: pyrE (AAJG31_08825).
  dTMP => dTDP. ATP + dTMP <=> ADP + dTDP (R02094, EC 2.7.4.9). Catalysed by dTMP kinase: tmk (AAJG31_13210).
  UMP <=> UDP. ATP + UMP <=> ADP + UDP (R00158, EC 2.7.4.22). Catalysed by uridylate kinase: pyrH (AAJG31_08260).
  Uracil => UMP. UMP + Diphosphate <=> Uracil + 5-Phospho-alpha-D-ribose 1-diphosphate (R00966, EC 2.4.2.9). Catalysed by uracil phosphoribosyltransferase: upp (AAJG31_10670).
  dUMP => dUDP. ATP + dUMP <=> ADP + dUDP (R02098, EC 2.7.4.9). Catalysed by dTMP kinase: tmk.
